Variovorax_CF313_pacbio.gbk_genome_proteins_newids (pranjan77/syncom_tests): Alternate Carbon Metabolism
Organism: an organism or community that the file does not name
37 reactions and 34 genes.
The model file names no subsystems; reactions are grouped by the subsystem or pathway that their identifiers have in BiGG, VMH, KEGG or MetaCyc, so a group may be only a fragment of its pathway.

reaction | equation | compartment | EC | gene rule | PMID
S-Propane-1,2-diol facilitated transport | (S)-Propane-1,2-diol [extracellular space] <-> (S)-Propane-1,2-diol [cytosol] | several | - | - | -
Lacaldehyde reductase (S-propane-1,2-diol forming) | H+ + L-Lactaldehyde + NADH <-> (S)-Propane-1,2-diol + NAD+ | cytosol | 1.1.1.77 | Variovorax_CF313_pacbio_PROKKA_01579 or Variovorax_CF313_pacbio_PROKKA_02667 or Variovorax_CF313_pacbio_PROKKA_04412 or Variovorax_CF313_pacbio_PROKKA_05306 | -
1,3-propanediol dehydrogenase | 3-Hydroxypropanal + H+ + NADPH <-> 1,3-Propanediol + NADP+ | cytosol | - | - | -
Alcohol dehydrogenase (glycerol) | D-Glyceraldehyde + H+ + NADH <-> Glycerol + NAD+ | cytosol | 1.1.1.21, 1.1.1.72 | Variovorax_CF313_pacbio_PROKKA_01670 or Variovorax_CF313_pacbio_PROKKA_03448 or Variovorax_CF313_pacbio_PROKKA_03476 or Variovorax_CF313_pacbio_PROKKA_04034 or Variovorax_CF313_pacbio_PROKKA_04412 | -
Aldehyde dehydrogenase (phenylacetaldehyde, NAD) | H2O + NAD+ + Phenylacetaldehyde <-> 2 H+ + NADH + Phenylacetic acid | cytosol | 1.2.1.39, 1.2.1.5 | Variovorax_CF313_pacbio_PROKKA_03080 or Variovorax_CF313_pacbio_PROKKA_04034 or Variovorax_CF313_pacbio_PROKKA_04639 or Variovorax_CF313_pacbio_PROKKA_05332 | -
Altronate hydrolase | D-Altronate -> 2-Dehydro-3-deoxy-D-gluconate + H2O | cytosol | 4.2.1.7 | Variovorax_CF313_pacbio_PROKKA_01305 | -
2-dehydro-3-deoxygluconokinase | 2-Dehydro-3-deoxy-D-gluconate + ATP -> 2-Dehydro-3-deoxy-D-gluconate 6-phosphate + ADP + H+ | cytosol | 2.7.1.178, 2.7.1.45 | Variovorax_CF313_pacbio_PROKKA_04223 | -
L-fucose isomerase | D Arabinose <-> D-Ribulose | cytosol | 5.3.1.3 | - | -
Cytidine hydrolase | Cytidine + H2O -> Cytosine + D-Ribose | cytosol | 3.2.2.3, 3.2.2.8 | Variovorax_CF313_pacbio_PROKKA_00769 or Variovorax_CF313_pacbio_PROKKA_01349 | -
D-xylonate dehydratase | D-Xylonate <-> 2-dehydro-3-deoxy-D-arabinonate + H2O | cytosol | - | - | -
2-dehydro-3-deoxy-D-arabinonate Aldolase | 2-dehydro-3-deoxy-D-arabinonate <-> Glycolaldehyde + Pyruvate | cytosol | - | Variovorax_CF313_pacbio_PROKKA_00524 | -
Glycerol-3-phosphate dehydrogenase (NADP) | Glycerol 3-phosphate + NADP+ <-> Dihydroxyacetone phosphate + H+ + NADPH | cytosol | 1.1.1.94 | Variovorax_CF313_pacbio_PROKKA_04889 | -
Galactokinase | ATP + D-Galactose <-> ADP + Alpha-D-Galactose 1-phosphate + H+ | cytosol | 2.7.1.6 | - | -
UDPglucose--hexose-1-phosphate uridylyltransferase | Alpha-D-Galactose 1-phosphate + UDPglucose <-> D-Glucose 1-phosphate + UDPgalactose | cytosol | 2.7.7.12 | - | -
Maltodextrin phosphorylase (maltoheptaose) | Maltoheptaose + Phosphate <-> D-Glucose 1-phosphate + Maltohexaose | cytosol | 2.4.1.1 | - | -
Phosphoglucomutase | D-Glucose 1-phosphate <-> D-Glucose 6-phosphate | cytosol | 5.4.2.2, 5.4.2.5, 5.4.2.8 | Variovorax_CF313_pacbio_PROKKA_02343 or Variovorax_CF313_pacbio_PROKKA_03564 or Variovorax_CF313_pacbio_PROKKA_04504 | -
UDPglucose 4-epimerase | UDPglucose <-> UDPgalactose | cytosol | 5.1.3.2 | Variovorax_CF313_pacbio_PROKKA_00437 or Variovorax_CF313_pacbio_PROKKA_01298 or Variovorax_CF313_pacbio_PROKKA_04628 | -
Aldose-1-epimerase | Beta D-Galactose -> D-Galactose | periplasm | 5.1.3.3 | - | -
Gamma-glutamyl-gamma aminobutyric acid dehydrogenase | Gamma-glutamyl-gamma-butyraldehyde + H2O + NADP+ <-> Gamma-glutamyl-gamma aminobutyric acid + 2 H+ + NADPH | cytosol | 1.2.1.- | Variovorax_CF313_pacbio_PROKKA_05332 | -
Glucuronate isomerase (D-galacturonate) | D-Galacturonate <-> D-Tagaturonate | cytosol | 5.3.1.12 | - | -
Tagaturonate reductase | D-Altronate + NAD+ <-> H+ + NADH + D-Tagaturonate | cytosol | 1.1.1.58 | - | -
3-hydroxyadipyl-CoA dehydrogenase (NAD+) | (3S)-3-Hydroxyadipyl-CoA + NAD+ <-> H+ + NADH + 3-Oxoadipyl-CoA | cytosol | 1.1.1.157, 1.1.1.35 | - | -
Hydroxypyruvate isomerase | Hydroxypyruvate <-> 2-Hydroxy-3-oxopropanoate | cytosol | 5.3.1.22 | Variovorax_CF313_pacbio_PROKKA_04688 | -
Tartronate semialdehyde reductase | 2-Hydroxy-3-oxopropanoate + H+ + NADH <-> (R)-Glycerate + NAD+ | cytosol | 1.1.1.60 | Variovorax_CF313_pacbio_PROKKA_00438 or Variovorax_CF313_pacbio_PROKKA_04689 or Variovorax_CF313_pacbio_PROKKA_04797 | -
Myo-Inositol:oxygen oxidoreductase | Myo-Inositol + O2 <-> D-Glucuronate + H2O + H+ | cytosol | 1.13.99.1 | - | -
Lacaldehyde reductase (S-propane-1,2-diol forming) | H+ + L-Lactaldehyde + NADPH -> (S)-Propane-1,2-diol + NADP+ | cytosol | - | - | -
Mannitol-1-phosphate 5-dehydrogenase | D-Mannitol 1-phosphate + NAD+ <-> D-Fructose 6-phosphate + H+ + NADH | cytosol | 1.1.1.17 | - | -
Mannose-6-phosphate isomerase | D-Mannose 6-phosphate <-> D-Fructose 6-phosphate | cytosol | 5.3.1.8 | Variovorax_CF313_pacbio_PROKKA_01292 or Variovorax_CF313_pacbio_PROKKA_02749 or Variovorax_CF313_pacbio_PROKKA_03353 | -
Maltodextrin glucosidase (maltoheptaose) | H2O + Maltoheptaose -> D-Glucose + Maltohexaose | cytosol | 3.2.1.20 | Variovorax_CF313_pacbio_PROKKA_04092 | -
Xylose isomerase | D-Glucose <-> D-Fructose | cytosol | 5.3.1.5 | - | -
2-Oxobutanoate formate lyase | 2-Oxobutanoate + CoA -> Formate + Propanoyl-CoA | cytosol | 2.3.1.54 | - | -
Propanoyl-CoA:NADP+ 2-oxidoreductase | NADP+ + Propanoyl-CoA <-> H+ + NADPH + Propenoyl-CoA | cytosol | 1.3.1.-, 1.3.1.84 | Variovorax_CF313_pacbio_PROKKA_02686 | -
Phosphomannomutase | D-Mannose 1-phosphate <-> D-Mannose 6-phosphate | cytosol | 5.4.2.8 | Variovorax_CF313_pacbio_PROKKA_02343 | -
Propionate kinase | ADP + Propanoyl phosphate <-> ATP + Propionate (n-C3:0) | cytosol | 2.7.2.15 | Variovorax_CF313_pacbio_PROKKA_01505 or Variovorax_CF313_pacbio_PROKKA_04648 | -
Phosphopentomutase | Alpha-D-Ribose 1-phosphate <-> Alpha-D-Ribose 5-phosphate | cytosol | 5.4.2.2, 5.4.2.7 | Variovorax_CF313_pacbio_PROKKA_02343 | -
Ribulose-5-Phosphate Phosphatase | H2O + D-Ribulose 5-phosphate -> Phosphate + D-Ribulose | cytosol | - | - | -
L(+)-tartrate dehydratase | L-tartrate -> H2O + Oxaloacetate | cytosol | 4.2.1.32 | - | -

Genes: Variovorax_CF313_pacbio_PROKKA_00524, Variovorax_CF313_pacbio_PROKKA_01670, Variovorax_CF313_pacbio_PROKKA_03448, Variovorax_CF313_pacbio_PROKKA_03476, Variovorax_CF313_pacbio_PROKKA_04034, Variovorax_CF313_pacbio_PROKKA_04412, Variovorax_CF313_pacbio_PROKKA_03080, Variovorax_CF313_pacbio_PROKKA_04639, Variovorax_CF313_pacbio_PROKKA_05332, Variovorax_CF313_pacbio_PROKKA_01305, Variovorax_CF313_pacbio_PROKKA_00769, Variovorax_CF313_pacbio_PROKKA_01349, Variovorax_CF313_pacbio_PROKKA_04223, Variovorax_CF313_pacbio_PROKKA_04889, Variovorax_CF313_pacbio_PROKKA_04688, Variovorax_CF313_pacbio_PROKKA_01579, Variovorax_CF313_pacbio_PROKKA_02667, Variovorax_CF313_pacbio_PROKKA_05306, Variovorax_CF313_pacbio_PROKKA_01292, Variovorax_CF313_pacbio_PROKKA_02749, Variovorax_CF313_pacbio_PROKKA_03353, Variovorax_CF313_pacbio_PROKKA_04092, Variovorax_CF313_pacbio_PROKKA_02686, Variovorax_CF313_pacbio_PROKKA_02343, Variovorax_CF313_pacbio_PROKKA_03564, Variovorax_CF313_pacbio_PROKKA_04504, Variovorax_CF313_pacbio_PROKKA_01505, Variovorax_CF313_pacbio_PROKKA_04648, Variovorax_CF313_pacbio_PROKKA_00438, Variovorax_CF313_pacbio_PROKKA_04689, Variovorax_CF313_pacbio_PROKKA_04797, Variovorax_CF313_pacbio_PROKKA_00437, Variovorax_CF313_pacbio_PROKKA_01298, Variovorax_CF313_pacbio_PROKKA_04628